Pathway: Metabolic pathways - Azotobacter vinelandii CA (part 1 of 9)
KEGG pathway avl01100
Organism: Azotobacter vinelandii CA (Prokaryotes > Bacteria > other Gammaproteobacteria > Azotobacter)
The steps and any description are KEGG's general ones. This genome's genes are matched to them by orthology.
Class: Pathway map

[Fatty acid biosynthesis, elongation (module M00083, complete in this genome)]
1. Acetyl-[acyl-carrier protein] + Malonyl-[acyl-carrier protein] <=> Acetoacetyl-[acp]. Acetyl-[acyl-carrier protein] + Malonyl-[acyl-carrier protein] <=> Acetoacetyl-[acp] + CO2 + Acyl-carrier protein (R04355, EC 2.3.1.179, 2.3.1.41). Catalysed by 3-oxoacyl-[acyl-carrier-protein] synthase I: fabB (AvCA_29060); 3-oxoacyl-[acyl-carrier-protein] synthase II: fabF (AvCA_14940).
2. Acetoacetyl-[acp] <=> (3R)-3-Hydroxybutanoyl-[acyl-carrier protein]. (3R)-3-Hydroxybutanoyl-[acyl-carrier protein] + NADP+ <=> Acetoacetyl-[acp] + NADPH + H+ (R04533, EC 1.1.1.100). Catalysed by 3-oxoacyl-[acyl-carrier protein] reductase: AvCA_06560, fabG (AvCA_13430), fabG2 (AvCA_14920), AvCA_16730, AvCA_31000.
3. (3R)-3-Hydroxybutanoyl-[acyl-carrier protein] <=> But-2-enoyl-[acyl-carrier protein]. (3R)-3-Hydroxybutanoyl-[acyl-carrier protein] <=> But-2-enoyl-[acyl-carrier protein] + H2O (R04428, EC 4.2.1.59). Catalysed by 3-hydroxyacyl-[acyl-carrier protein] dehydratase / trans-2-decenoyl-[acyl-carrier protein] isomerase: fabA (AvCA_29050); 3-hydroxyacyl-[acyl-carrier-protein] dehydratase: fabZ (AvCA_38880).
4. But-2-enoyl-[acyl-carrier protein] <=> Butyryl-[acp]. Butyryl-[acp] + NAD+ <=> But-2-enoyl-[acyl-carrier protein] + NADH + H+ (R04429, EC 1.3.1.9). Catalysed by enoyl-[acyl-carrier protein] reductase I: fabI (AvCA_29690), AvCA_44040. Alternatively: Butyryl-[acp] + NADP+ <=> But-2-enoyl-[acyl-carrier protein] + NADPH + H+ (R04430, EC 1.3.1.10). Catalysed by enoyl-[acyl-carrier protein] reductase I: fabI, AvCA_44040.
5. Butyryl-[acp] + Malonyl-[acyl-carrier protein] <=> 3-Oxohexanoyl-[acp]. Butyryl-[acp] + Malonyl-[acyl-carrier protein] <=> 3-Oxohexanoyl-[acp] + CO2 + Acyl-carrier protein (R04952, EC 2.3.1.179, 2.3.1.41). Catalysed by 3-oxoacyl-[acyl-carrier-protein] synthase I: fabB; 3-oxoacyl-[acyl-carrier-protein] synthase II: fabF.
6. 3-Oxohexanoyl-[acp] <=> (3R)-3-Hydroxyhexanoyl-[acyl-carrier protein]. (3R)-3-Hydroxyhexanoyl-[acyl-carrier protein] + NADP+ <=> 3-Oxohexanoyl-[acp] + NADPH + H+ (R04953, EC 1.1.1.100). Catalysed by 3-oxoacyl-[acyl-carrier protein] reductase: AvCA_06560, fabG, fabG2, AvCA_16730, AvCA_31000.
7. (3R)-3-Hydroxyhexanoyl-[acyl-carrier protein] <=> trans-Hex-2-enoyl-[acp]. (3R)-3-Hydroxyhexanoyl-[acyl-carrier protein] <=> trans-Hex-2-enoyl-[acp] + H2O (R04954, EC 4.2.1.59). Catalysed by 3-hydroxyacyl-[acyl-carrier protein] dehydratase / trans-2-decenoyl-[acyl-carrier protein] isomerase: fabA; 3-hydroxyacyl-[acyl-carrier-protein] dehydratase: fabZ.
8. trans-Hex-2-enoyl-[acp] <=> Hexanoyl-[acp]. Hexanoyl-[acp] + NAD+ <=> trans-Hex-2-enoyl-[acp] + NADH + H+ (R04955, EC 1.3.1.9). Catalysed by enoyl-[acyl-carrier protein] reductase I: fabI, AvCA_44040. Alternatively: Hexanoyl-[acp] + NADP+ <=> trans-Hex-2-enoyl-[acp] + NADPH + H+ (R04956, EC 1.3.1.10). Catalysed by enoyl-[acyl-carrier protein] reductase I: fabI, AvCA_44040.
9. Hexanoyl-[acp] + Malonyl-[acyl-carrier protein] <=> 3-Oxooctanoyl-[acp]. Hexanoyl-[acp] + Malonyl-[acyl-carrier protein] <=> 3-Oxooctanoyl-[acp] + CO2 + Acyl-carrier protein (R04957, EC 2.3.1.179, 2.3.1.41). Catalysed by 3-oxoacyl-[acyl-carrier-protein] synthase I: fabB; 3-oxoacyl-[acyl-carrier-protein] synthase II: fabF.
10. 3-Oxooctanoyl-[acp] <=> (3R)-3-Hydroxyoctanoyl-[acyl-carrier protein]. (3R)-3-Hydroxyoctanoyl-[acyl-carrier protein] + NADP+ <=> 3-Oxooctanoyl-[acp] + NADPH + H+ (R04536, EC 1.1.1.100). Catalysed by 3-oxoacyl-[acyl-carrier protein] reductase: AvCA_06560, fabG, fabG2, AvCA_16730, AvCA_31000.
11. (3R)-3-Hydroxyoctanoyl-[acyl-carrier protein] <=> trans-Oct-2-enoyl-[acp]. (3R)-3-Hydroxyoctanoyl-[acyl-carrier protein] <=> trans-Oct-2-enoyl-[acp] + H2O (R04537, EC 4.2.1.59). Catalysed by 3-hydroxyacyl-[acyl-carrier protein] dehydratase / trans-2-decenoyl-[acyl-carrier protein] isomerase: fabA; 3-hydroxyacyl-[acyl-carrier-protein] dehydratase: fabZ.
12. trans-Oct-2-enoyl-[acp] <=> Octanoyl-[acp]. Octanoyl-[acp] + NAD+ <=> trans-Oct-2-enoyl-[acp] + NADH + H+ (R04958, EC 1.3.1.9). Catalysed by enoyl-[acyl-carrier protein] reductase I: fabI, AvCA_44040. Alternatively: Octanoyl-[acp] + NADP+ <=> trans-Oct-2-enoyl-[acp] + NADPH + H+ (R04959, EC 1.3.1.10). Catalysed by enoyl-[acyl-carrier protein] reductase I: fabI, AvCA_44040.
13. Octanoyl-[acp] + Malonyl-[acyl-carrier protein] <=> 3-Oxodecanoyl-[acp]. Octanoyl-[acp] + Malonyl-[acyl-carrier protein] <=> 3-Oxodecanoyl-[acp] + CO2 + Acyl-carrier protein (R04960, EC 2.3.1.179, 2.3.1.41). Catalysed by 3-oxoacyl-[acyl-carrier-protein] synthase I: fabB; 3-oxoacyl-[acyl-carrier-protein] synthase II: fabF.
14. 3-Oxodecanoyl-[acp] <=> (3R)-3-Hydroxydecanoyl-[acyl-carrier protein]. (3R)-3-Hydroxydecanoyl-[acyl-carrier protein] + NADP+ <=> 3-Oxodecanoyl-[acp] + NADPH (R04534, EC 1.1.1.100). Catalysed by 3-oxoacyl-[acyl-carrier protein] reductase: AvCA_06560, fabG, fabG2, AvCA_16730, AvCA_31000.
15. (3R)-3-Hydroxydecanoyl-[acyl-carrier protein] <=> trans-Dec-2-enoyl-[acp]. (3R)-3-Hydroxydecanoyl-[acyl-carrier protein] <=> trans-Dec-2-enoyl-[acp] + H2O (R04535, EC 4.2.1.59). Catalysed by 3-hydroxyacyl-[acyl-carrier protein] dehydratase / trans-2-decenoyl-[acyl-carrier protein] isomerase: fabA; 3-hydroxyacyl-[acyl-carrier-protein] dehydratase: fabZ.
16. trans-Dec-2-enoyl-[acp] <=> Decanoyl-[acp]. Decanoyl-[acp] + NAD+ <=> trans-Dec-2-enoyl-[acp] + NADH + H+ (R04961, EC 1.3.1.9). Catalysed by enoyl-[acyl-carrier protein] reductase I: fabI, AvCA_44040. Alternatively: Decanoyl-[acp] + NADP+ <=> trans-Dec-2-enoyl-[acp] + NADPH + H+ (R04962, EC 1.3.1.10). Catalysed by enoyl-[acyl-carrier protein] reductase I: fabI, AvCA_44040.
17. Decanoyl-[acp] + Malonyl-[acyl-carrier protein] <=> 3-Oxododecanoyl-[acp]. Decanoyl-[acp] + Malonyl-[acyl-carrier protein] <=> 3-Oxododecanoyl-[acp] + CO2 + Acyl-carrier protein (R04963, EC 2.3.1.179, 2.3.1.41). Catalysed by 3-oxoacyl-[acyl-carrier-protein] synthase I: fabB; 3-oxoacyl-[acyl-carrier-protein] synthase II: fabF.
18. 3-Oxododecanoyl-[acp] <=> (3R)-3-Hydroxydodecanoyl-[acyl-carrier protein]. (3R)-3-Hydroxydodecanoyl-[acyl-carrier protein] + NADP+ <=> 3-Oxododecanoyl-[acp] + NADPH + H+ (R04964, EC 1.1.1.100). Catalysed by 3-oxoacyl-[acyl-carrier protein] reductase: AvCA_06560, fabG, fabG2, AvCA_16730, AvCA_31000.
19. (3R)-3-Hydroxydodecanoyl-[acyl-carrier protein] <=> trans-Dodec-2-enoyl-[acp]. (3R)-3-Hydroxydodecanoyl-[acyl-carrier protein] <=> trans-Dodec-2-enoyl-[acp] + H2O (R04965, EC 4.2.1.59). Catalysed by 3-hydroxyacyl-[acyl-carrier protein] dehydratase / trans-2-decenoyl-[acyl-carrier protein] isomerase: fabA; 3-hydroxyacyl-[acyl-carrier-protein] dehydratase: fabZ.
20. trans-Dodec-2-enoyl-[acp] <=> Dodecanoyl-[acyl-carrier protein]. Dodecanoyl-[acyl-carrier protein] + NAD+ <=> trans-Dodec-2-enoyl-[acp] + NADH + H+ (R04724, EC 1.3.1.9). Catalysed by enoyl-[acyl-carrier protein] reductase I: fabI, AvCA_44040. Alternatively: Dodecanoyl-[acyl-carrier protein] + NADP+ <=> trans-Dodec-2-enoyl-[acp] + NADPH + H+ (R04725, EC 1.3.1.10). Catalysed by enoyl-[acyl-carrier protein] reductase I: fabI, AvCA_44040.
21. Dodecanoyl-[acyl-carrier protein] + Malonyl-[acyl-carrier protein] <=> 3-Oxotetradecanoyl-[acp]. Dodecanoyl-[acyl-carrier protein] + Malonyl-[acyl-carrier protein] <=> 3-Oxotetradecanoyl-[acp] + CO2 + Acyl-carrier protein (R04726, EC 2.3.1.179, 2.3.1.41). Catalysed by 3-oxoacyl-[acyl-carrier-protein] synthase I: fabB; 3-oxoacyl-[acyl-carrier-protein] synthase II: fabF.
22. 3-Oxotetradecanoyl-[acp] <=> (3R)-3-Hydroxytetradecanoyl-[acyl-carrier protein]. (3R)-3-Hydroxytetradecanoyl-[acyl-carrier protein] + NADP+ <=> 3-Oxotetradecanoyl-[acp] + NADPH + H+ (R04566, EC 1.1.1.100). Catalysed by 3-oxoacyl-[acyl-carrier protein] reductase: AvCA_06560, fabG, fabG2, AvCA_16730, AvCA_31000.
23. (3R)-3-Hydroxytetradecanoyl-[acyl-carrier protein] <=> trans-Tetradec-2-enoyl-[acp]. (3R)-3-Hydroxytetradecanoyl-[acyl-carrier protein] <=> trans-Tetradec-2-enoyl-[acp] + H2O (R04568, EC 4.2.1.59). Catalysed by 3-hydroxyacyl-[acyl-carrier protein] dehydratase / trans-2-decenoyl-[acyl-carrier protein] isomerase: fabA; 3-hydroxyacyl-[acyl-carrier-protein] dehydratase: fabZ.
24. trans-Tetradec-2-enoyl-[acp] <=> Tetradecanoyl-[acp]. Tetradecanoyl-[acp] + NAD+ <=> trans-Tetradec-2-enoyl-[acp] + NADH + H+ (R04966, EC 1.3.1.9). Catalysed by enoyl-[acyl-carrier protein] reductase I: fabI, AvCA_44040. Alternatively: Tetradecanoyl-[acp] + NADP+ <=> trans-Tetradec-2-enoyl-[acp] + NADPH + H+ (R04967, EC 1.3.1.10). Catalysed by enoyl-[acyl-carrier protein] reductase I: fabI, AvCA_44040.
25. Tetradecanoyl-[acp] + Malonyl-[acyl-carrier protein] <=> 3-Oxohexadecanoyl-[acp]. Tetradecanoyl-[acp] + Malonyl-[acyl-carrier protein] <=> 3-Oxohexadecanoyl-[acp] + CO2 + Acyl-carrier protein (R04968, EC 2.3.1.179, 2.3.1.41). Catalysed by 3-oxoacyl-[acyl-carrier-protein] synthase I: fabB; 3-oxoacyl-[acyl-carrier-protein] synthase II: fabF.
26. 3-Oxohexadecanoyl-[acp] <=> (3R)-3-Hydroxypalmitoyl-[acyl-carrier protein]. (3R)-3-Hydroxypalmitoyl-[acyl-carrier protein] + NADP+ <=> 3-Oxohexadecanoyl-[acp] + NADPH + H+ (R04543, EC 1.1.1.100). Catalysed by 3-oxoacyl-[acyl-carrier protein] reductase: AvCA_06560, fabG, fabG2, AvCA_16730, AvCA_31000.
27. (3R)-3-Hydroxypalmitoyl-[acyl-carrier protein] <=> trans-Hexadec-2-enoyl-[acp]. (3R)-3-Hydroxypalmitoyl-[acyl-carrier protein] <=> trans-Hexadec-2-enoyl-[acp] + H2O (R04544, EC 4.2.1.59). Catalysed by 3-hydroxyacyl-[acyl-carrier protein] dehydratase / trans-2-decenoyl-[acyl-carrier protein] isomerase: fabA; 3-hydroxyacyl-[acyl-carrier-protein] dehydratase: fabZ.
28. trans-Hexadec-2-enoyl-[acp] <=> Hexadecanoyl-[acp]. Hexadecanoyl-[acp] + NAD+ <=> trans-Hexadec-2-enoyl-[acp] + NADH + H+ (R04969, EC 1.3.1.9). Catalysed by enoyl-[acyl-carrier protein] reductase I: fabI, AvCA_44040. Alternatively: Hexadecanoyl-[acp] + NADP+ <=> trans-Hexadec-2-enoyl-[acp] + NADPH + H+ (R04970, EC 1.3.1.10). Catalysed by enoyl-[acyl-carrier protein] reductase I: fabI, AvCA_44040.

[beta-Oxidation (module M00087, complete in this genome)]
1. Palmitoyl-CoA <=> trans-Hexadec-2-enoyl-CoA. Palmitoyl-CoA + FAD <=> trans-Hexadec-2-enoyl-CoA + FADH2 (R01279, EC 1.3.99.-). Catalysed by acyl-CoA dehydrogenase: fadE (AvCA_15490).
2. trans-Hexadec-2-enoyl-CoA <=> (S)-3-Hydroxyhexadecanoyl-CoA. (S)-3-Hydroxyhexadecanoyl-CoA <=> trans-Hexadec-2-enoyl-CoA + H2O (R04738, EC 4.2.1.17). Catalysed by enoyl-CoA hydratase: AvCA_10710; 3-hydroxyacyl-CoA dehydrogenase / enoyl-CoA hydratase / 3-hydroxybutyryl-CoA epimerase / enoyl-CoA isomerase: fadB (AvCA_14440), fadB2 (AvCA_16390).
3. (S)-3-Hydroxyhexadecanoyl-CoA <=> 3-Oxopalmitoyl-CoA. (S)-3-Hydroxyhexadecanoyl-CoA + NAD+ <=> 3-Oxopalmitoyl-CoA + NADH + H+ (R04737, EC 1.1.1.35). Catalysed by 3-hydroxyacyl-CoA dehydrogenase / enoyl-CoA hydratase / 3-hydroxybutyryl-CoA epimerase / enoyl-CoA isomerase: fadB, fadB2; 3-hydroxyacyl-CoA dehydrogenase: AvCA_17350.
4. 3-Oxopalmitoyl-CoA <=> Tetradecanoyl-CoA + Acetyl-CoA. Tetradecanoyl-CoA + Acetyl-CoA <=> CoA + 3-Oxopalmitoyl-CoA (R03991, EC 2.3.1.16). Catalysed by acetyl-CoA acyltransferase: AvCA_17360, fadA (AvCA_14450).
5. Tetradecanoyl-CoA <=> trans-Tetradec-2-enoyl-CoA. Tetradecanoyl-CoA + FAD <=> trans-Tetradec-2-enoyl-CoA + FADH2 (R03990, EC 1.3.99.-). Catalysed by acyl-CoA dehydrogenase: fadE.
6. trans-Tetradec-2-enoyl-CoA <=> (S)-3-Hydroxytetradecanoyl-CoA. (S)-3-Hydroxytetradecanoyl-CoA <=> trans-Tetradec-2-enoyl-CoA + H2O (R04740, EC 4.2.1.17). Catalysed by enoyl-CoA hydratase: AvCA_10710; 3-hydroxyacyl-CoA dehydrogenase / enoyl-CoA hydratase / 3-hydroxybutyryl-CoA epimerase / enoyl-CoA isomerase: fadB, fadB2.
7. (S)-3-Hydroxytetradecanoyl-CoA <=> 3-Oxotetradecanoyl-CoA. (S)-3-Hydroxytetradecanoyl-CoA + NAD+ <=> 3-Oxotetradecanoyl-CoA + NADH (R04739, EC 1.1.1.35). Catalysed by 3-hydroxyacyl-CoA dehydrogenase / enoyl-CoA hydratase / 3-hydroxybutyryl-CoA epimerase / enoyl-CoA isomerase: fadB, fadB2; 3-hydroxyacyl-CoA dehydrogenase: AvCA_17350.
8. 3-Oxotetradecanoyl-CoA <=> Lauroyl-CoA + Acetyl-CoA. Lauroyl-CoA + Acetyl-CoA <=> CoA + 3-Oxotetradecanoyl-CoA (R03858, EC 2.3.1.16). Catalysed by acetyl-CoA acyltransferase: AvCA_17360, fadA.
9. Lauroyl-CoA <=> 2-trans-Dodecenoyl-CoA. Lauroyl-CoA + FAD <=> 2-trans-Dodecenoyl-CoA + FADH2 (R03857, EC 1.3.99.-). Catalysed by acyl-CoA dehydrogenase: fadE.
10. 2-trans-Dodecenoyl-CoA <=> (S)-3-Hydroxydodecanoyl-CoA. (S)-3-Hydroxydodecanoyl-CoA <=> 2-trans-Dodecenoyl-CoA + H2O (R04170, EC 4.2.1.17). Catalysed by enoyl-CoA hydratase: AvCA_10710; 3-hydroxyacyl-CoA dehydrogenase / enoyl-CoA hydratase / 3-hydroxybutyryl-CoA epimerase / enoyl-CoA isomerase: fadB, fadB2.
11. (S)-3-Hydroxydodecanoyl-CoA <=> 3-Oxododecanoyl-CoA. (S)-3-Hydroxydodecanoyl-CoA + NAD+ <=> 3-Oxododecanoyl-CoA + NADH + H+ (R04741, EC 1.1.1.35). Catalysed by 3-hydroxyacyl-CoA dehydrogenase / enoyl-CoA hydratase / 3-hydroxybutyryl-CoA epimerase / enoyl-CoA isomerase: fadB, fadB2; 3-hydroxyacyl-CoA dehydrogenase: AvCA_17350.
12. 3-Oxododecanoyl-CoA <=> Decanoyl-CoA + Acetyl-CoA. Decanoyl-CoA + Acetyl-CoA <=> CoA + 3-Oxododecanoyl-CoA (R04742, EC 2.3.1.16). Catalysed by acetyl-CoA acyltransferase: AvCA_17360, fadA.
13. Decanoyl-CoA <=> trans-Dec-2-enoyl-CoA. Decanoyl-CoA + FAD <=> trans-Dec-2-enoyl-CoA + FADH2 (R04754, EC 1.3.99.-). Catalysed by acyl-CoA dehydrogenase: fadE.
14. trans-Dec-2-enoyl-CoA <=> (S)-Hydroxydecanoyl-CoA. (S)-Hydroxydecanoyl-CoA <=> trans-Dec-2-enoyl-CoA + H2O (R04744, EC 4.2.1.17). Catalysed by enoyl-CoA hydratase: AvCA_10710; 3-hydroxyacyl-CoA dehydrogenase / enoyl-CoA hydratase / 3-hydroxybutyryl-CoA epimerase / enoyl-CoA isomerase: fadB, fadB2.
15. (S)-Hydroxydecanoyl-CoA <=> 3-Oxodecanoyl-CoA. (S)-Hydroxydecanoyl-CoA + NAD+ <=> 3-Oxodecanoyl-CoA + NADH + H+ (R04743, EC 1.1.1.35). Catalysed by 3-hydroxyacyl-CoA dehydrogenase: AvCA_17350.
16. 3-Oxodecanoyl-CoA <=> Octanoyl-CoA + Acetyl-CoA. Octanoyl-CoA + Acetyl-CoA <=> CoA + 3-Oxodecanoyl-CoA (R03778, EC 2.3.1.16). Catalysed by acetyl-CoA acyltransferase: AvCA_17360, fadA.
17. Octanoyl-CoA <=> trans-Oct-2-enoyl-CoA. Octanoyl-CoA + FAD <=> trans-Oct-2-enoyl-CoA + FADH2 (R03777, EC 1.3.99.-). Catalysed by acyl-CoA dehydrogenase: fadE.
18. trans-Oct-2-enoyl-CoA <=> (S)-3-Hydroxyoctanoyl-CoA. (S)-3-Hydroxyoctanoyl-CoA <=> trans-Oct-2-enoyl-CoA + H2O (R04746, EC 4.2.1.17). Catalysed by enoyl-CoA hydratase: AvCA_10710; 3-hydroxyacyl-CoA dehydrogenase / enoyl-CoA hydratase / 3-hydroxybutyryl-CoA epimerase / enoyl-CoA isomerase: fadB, fadB2.
19. (S)-3-Hydroxyoctanoyl-CoA <=> 3-Oxooctanoyl-CoA. (S)-3-Hydroxyoctanoyl-CoA + NAD+ <=> 3-Oxooctanoyl-CoA + NADH + H+ (R04745, EC 1.1.1.35). Catalysed by 3-hydroxyacyl-CoA dehydrogenase / enoyl-CoA hydratase / 3-hydroxybutyryl-CoA epimerase / enoyl-CoA isomerase: fadB, fadB2; 3-hydroxyacyl-CoA dehydrogenase: AvCA_17350.
20. 3-Oxooctanoyl-CoA <=> Hexanoyl-CoA + Acetyl-CoA. Hexanoyl-CoA + Acetyl-CoA <=> CoA + 3-Oxooctanoyl-CoA (R04747, EC 2.3.1.16). Catalysed by acetyl-CoA acyltransferase: AvCA_17360, fadA.
21. Hexanoyl-CoA <=> trans-Hex-2-enoyl-CoA. Hexanoyl-CoA + FAD <=> trans-Hex-2-enoyl-CoA + FADH2 (R04751, EC 1.3.99.-). Catalysed by acyl-CoA dehydrogenase: fadE.
22. trans-Hex-2-enoyl-CoA <=> (S)-Hydroxyhexanoyl-CoA. (S)-Hydroxyhexanoyl-CoA <=> trans-Hex-2-enoyl-CoA + H2O (R04749, EC 4.2.1.17). Catalysed by enoyl-CoA hydratase: AvCA_10710; 3-hydroxyacyl-CoA dehydrogenase / enoyl-CoA hydratase / 3-hydroxybutyryl-CoA epimerase / enoyl-CoA isomerase: fadB, fadB2.
23. (S)-Hydroxyhexanoyl-CoA <=> 3-Oxohexanoyl-CoA. (S)-Hydroxyhexanoyl-CoA + NAD+ <=> 3-Oxohexanoyl-CoA + NADH + H+ (R04748, EC 1.1.1.35). Catalysed by 3-hydroxyacyl-CoA dehydrogenase / enoyl-CoA hydratase / 3-hydroxybutyryl-CoA epimerase / enoyl-CoA isomerase: fadB, fadB2; 3-hydroxyacyl-CoA dehydrogenase: AvCA_17350.
24. 3-Oxohexanoyl-CoA <=> Butanoyl-CoA + Acetyl-CoA. Acetyl-CoA + Butanoyl-CoA <=> CoA + 3-Oxohexanoyl-CoA (R01177, EC 2.3.1.16, 2.3.1.9). Catalysed by acetyl-CoA C-acetyltransferase: AvCA_07370, aat1 (AvCA_14260), AvCA_16380, AvCA_17360, AvCA_22240, phbA (AvCA_23640), bktA (AvCA_51590); acetyl-CoA acyltransferase: AvCA_17360, fadA.
25. Butanoyl-CoA <=> Crotonoyl-CoA. Butanoyl-CoA + FAD <=> FADH2 + Crotonoyl-CoA (R01175, EC 1.3.99.-). Catalysed by acyl-CoA dehydrogenase: fadE.
26. Crotonoyl-CoA <=> (S)-3-Hydroxybutanoyl-CoA. (S)-3-Hydroxybutanoyl-CoA <=> Crotonoyl-CoA + H2O (R03026, EC 4.2.1.17). Catalysed by enoyl-CoA hydratase: AvCA_10710; 3-hydroxyacyl-CoA dehydrogenase / enoyl-CoA hydratase / 3-hydroxybutyryl-CoA epimerase / enoyl-CoA isomerase: fadB, fadB2.
27. (S)-3-Hydroxybutanoyl-CoA <=> Acetoacetyl-CoA. (S)-3-Hydroxybutanoyl-CoA + NAD+ <=> Acetoacetyl-CoA + NADH + H+ (R01975, EC 1.1.1.35). Catalysed by 3-hydroxyacyl-CoA dehydrogenase / enoyl-CoA hydratase / 3-hydroxybutyryl-CoA epimerase / enoyl-CoA isomerase: fadB, fadB2; 3-hydroxyacyl-CoA dehydrogenase: AvCA_17350.
28. Acetoacetyl-CoA <=> Acetyl-CoA. 2 Acetyl-CoA <=> CoA + Acetoacetyl-CoA (R00238, EC 2.3.1.16, 2.3.1.9). Catalysed by acetyl-CoA C-acetyltransferase: AvCA_07370, aat1, AvCA_16380, AvCA_17360, AvCA_22240, phbA, bktA; acetyl-CoA acyltransferase: AvCA_17360, fadA.

[Catechol meta-cleavage, catechol => acetyl-CoA / 4-methylcatechol => propanoyl-CoA (module M00569, complete in this genome)]
1. Catechol <=> 2-Hydroxymuconate semialdehyde. Catechol + Oxygen <=> 2-Hydroxymuconate semialdehyde (R00816, EC 1.13.11.2). Catalysed by catechol 2,3-dioxygenase: xylE (AvCA_08720), dmpB (AvCA_08800), lapB (AvCA_30770).
2. 2-Hydroxymuconate semialdehyde <=> 2-Hydroxymuconate. 2-Hydroxymuconate semialdehyde + NAD+ + H2O <=> 2-Hydroxymuconate + NADH + H+ (R02762, EC 1.2.1.85). Catalysed by aminomuconate-semialdehyde/2-hydroxymuconate-6-semialdehyde dehydrogenase: xylG (AvCA_08730), lapC (AvCA_30620).
3. 2-Hydroxymuconate <=> gamma-Oxalocrotonate (R03966, EC 5.3.2.6). Catalysed by 4-oxalocrotonate tautomerase: xylH (AvCA_08690), dmpI (AvCA_08790), lapI (AvCA_30590), AvCA_45080.
4. gamma-Oxalocrotonate <=> 2-Hydroxy-2,4-pentadienoate. gamma-Oxalocrotonate <=> 2-Hydroxy-2,4-pentadienoate + CO2 (R02602, EC 4.1.1.77). Catalysed by 2-oxo-3-hexenedioate decarboxylase: xylI (AvCA_08680), lapH (AvCA_30600).
5. 2-Hydroxy-2,4-pentadienoate <=> 4-Hydroxy-2-oxopentanoate. 2-Hydroxy-2,4-pentadienoate + H2O <=> 4-Hydroxy-2-oxopentanoate (R02601, EC 4.2.1.80). Catalysed by 2-keto-4-pentenoate hydratase: mhpD (AvCA_15110), AvCA_42150; 2-oxopent-4-enoate/cis-2-oxohex-4-enoate hydratase: xylJ (AvCA_08670), lapE (AvCA_30610).
6. 4-Hydroxy-2-oxopentanoate <=> Pyruvate + Acetaldehyde. Acetaldehyde + Pyruvate <=> 4-Hydroxy-2-oxopentanoate (R00750, EC 4.1.3.39). Catalysed by 4-hydroxy 2-oxovalerate aldolase: xylK (AvCA_08740), mphE (AvCA_15130), AvCA_42120; 4-hydroxy-2-oxovalerate/4-hydroxy-2-oxohexanoate aldolase: lapG (AvCA_30570).
7. Acetaldehyde <=> Acetyl-CoA. Acetaldehyde + CoA + NAD+ <=> Acetyl-CoA + NADH + H+ (R00228, EC 1.2.1.10). Catalysed by acetaldehyde dehydrogenase: xylQ (AvCA_08700), mhpF (AvCA_15120), AvCA_42130; acetaldehyde/propanal dehydrogenase: lapF (AvCA_30580).
8. New starting compound: 4-Methylcatechol <=> 2-Hydroxy-5-methyl-cis,cis-muconic semialdehyde. 4-Methylcatechol + Oxygen <=> 2-Hydroxy-5-methyl-cis,cis-muconic semialdehyde (R05295, EC 1.13.11.2). Catalysed by catechol 2,3-dioxygenase: xylE, dmpB, lapB.
9. 2-Hydroxy-5-methyl-cis,cis-muconic semialdehyde <=> 2-Hydroxy-5-methyl-cis,cis-muconate. 2-Hydroxy-5-methyl-cis,cis-muconic semialdehyde + NAD+ + H2O <=> 2-Hydroxy-5-methyl-cis,cis-muconate + NADH + H+ (R05353, EC 1.2.1.85). Catalysed by aminomuconate-semialdehyde/2-hydroxymuconate-6-semialdehyde dehydrogenase: xylG, lapC.
10. 2-Hydroxy-5-methyl-cis,cis-muconate <=> 2-Oxo-5-methyl-cis-muconate (R05389, EC 5.3.2.6). Catalysed by 4-oxalocrotonate tautomerase: xylH, dmpI, lapI, AvCA_45080.
11. 2-Oxo-5-methyl-cis-muconate <=> 2-Hydroxy-cis-hex-2,4-dienoate. 2-Oxo-5-methyl-cis-muconate <=> 2-Hydroxy-cis-hex-2,4-dienoate + CO2 (R05374, EC 4.1.1.77). Catalysed by 2-oxo-3-hexenedioate decarboxylase: xylI, lapH.
12. 2-Hydroxy-cis-hex-2,4-dienoate <=> 4-Hydroxy-2-oxohexanoic acid. 2-Hydroxy-cis-hex-2,4-dienoate + H2O <=> 4-Hydroxy-2-oxohexanoic acid (R05864, EC 4.2.1.132). Catalysed by 2-oxopent-4-enoate/cis-2-oxohex-4-enoate hydratase: xylJ, lapE.
13. 4-Hydroxy-2-oxohexanoic acid <=> Pyruvate + Propanal. Propanal + Pyruvate <=> 4-Hydroxy-2-oxohexanoic acid (R05298, EC 4.1.3.43). Catalysed by 4-hydroxy-2-oxovalerate/4-hydroxy-2-oxohexanoate aldolase: lapG.
14. Propanal <=> Propanoyl-CoA. Propanal + NAD+ + CoA <=> Propanoyl-CoA + NADH + H+ (R09097, EC 1.2.1.87). Catalysed by acetaldehyde/propanal dehydrogenase: lapF.

[Citrate cycle (TCA cycle, Krebs cycle) (module M00009, complete in this genome)]
1. Acetyl-CoA + Oxaloacetate <=> Citrate. Citrate + CoA <=> Acetyl-CoA + H2O + Oxaloacetate (R00351, EC 2.3.3.1, 2.3.3.5). Catalysed by citrate synthase: gltA (AvCA_29820); 2-methylcitrate synthase: prpC (AvCA_23220).
2. Citrate <=> Isocitrate. Citrate <=> cis-Aconitate + H2O (R01325, EC 4.2.1.3). Catalysed by aconitate hydratase: acnA (AvCA_20040); aconitate hydratase 2 / 2-methylisocitrate dehydratase: acnB (AvCA_23470). Then: Isocitrate <=> cis-Aconitate + H2O (R01900, EC 4.2.1.3). Catalysed by aconitate hydratase: acnA; aconitate hydratase 2 / 2-methylisocitrate dehydratase: acnB. Alternatively: Citrate <=> Isocitrate (R01324, EC 4.2.1.3). Catalysed by aconitate hydratase: acnA; aconitate hydratase 2 / 2-methylisocitrate dehydratase: acnB.
3. Isocitrate <=> 2-Oxoglutarate. Isocitrate + NADP+ <=> Oxalosuccinate + NADPH + H+ (R01899, EC 1.1.1.42). Catalysed by isocitrate dehydrogenase: icd (AvCA_28310). Then: Oxalosuccinate <=> 2-Oxoglutarate + CO2 (R00268, EC 1.1.1.42). Catalysed by isocitrate dehydrogenase: icd. Alternatively: Isocitrate + NADP+ <=> 2-Oxoglutarate + CO2 + NADPH + H+ (R00267, EC 1.1.1.42). Catalysed by isocitrate dehydrogenase: icd.
4. 2-Oxoglutarate + Enzyme N6-(lipoyl)lysine => [Dihydrolipoyllysine-residue succinyltransferase] S-succinyldihydrolipoyllysine. 2-Oxoglutarate + Thiamin diphosphate <=> 3-Carboxy-1-hydroxypropyl-ThPP + CO2 (R00621, EC 1.2.4.2). Catalysed by 2-oxoglutarate dehydrogenase E1 component: sucA (AvCA_29770). Then: 3-Carboxy-1-hydroxypropyl-ThPP + Enzyme N6-(lipoyl)lysine <=> [Dihydrolipoyllysine-residue succinyltransferase] S-succinyldihydrolipoyllysine + Thiamin diphosphate (R03316, EC 1.2.4.2). Catalysed by 2-oxoglutarate dehydrogenase E1 component: sucA. Alternatively: 2-Oxoglutarate + Enzyme N6-(lipoyl)lysine <=> [Dihydrolipoyllysine-residue succinyltransferase] S-succinyldihydrolipoyllysine + CO2 (R01700, EC 1.2.4.2). Catalysed by 2-oxoglutarate dehydrogenase E1 component: sucA.
5. [Dihydrolipoyllysine-residue succinyltransferase] S-succinyldihydrolipoyllysine => Succinyl-CoA + Enzyme N6-(dihydrolipoyl)lysine. Succinyl-CoA + Enzyme N6-(dihydrolipoyl)lysine <=> CoA + [Dihydrolipoyllysine-residue succinyltransferase] S-succinyldihydrolipoyllysine (R02570, EC 2.3.1.61). Catalysed by 2-oxoglutarate dehydrogenase E2 component (dihydrolipoamide succinyltransferase): sucB (AvCA_29760).
6. Enzyme N6-(dihydrolipoyl)lysine <=> Enzyme N6-(lipoyl)lysine. Enzyme N6-(dihydrolipoyl)lysine + NAD+ <=> Enzyme N6-(lipoyl)lysine + NADH + H+ (R07618, EC 1.8.1.4). Catalysed by dihydrolipoyl dehydrogenase: lpdA (AvCA_29750).
7. Succinyl-CoA <=> Succinate. ATP + Succinate + CoA <=> ADP + Orthophosphate + Succinyl-CoA (R00405, EC 6.2.1.5). Catalysed by succinyl-CoA synthetase alpha subunit: sucC (AvCA_29730); succinyl-CoA synthetase beta subunit: AvCA_29740. Alternatively: Succinyl-CoA + Acetate <=> Acetyl-CoA + Succinate (R10343, EC 2.8.3.18). Catalysed by succinyl-CoA:acetate CoA-transferase: AvCA_16440, AvCA_16700, AvCA_18740.
8. Succinate <=> Fumarate. Quinone + Succinate <=> Hydroquinone + Fumarate (R02164, EC 1.3.5.1). Catalysed by succinate dehydrogenase flavoprotein subunit: sdhA (AvCA_29790); succinate dehydrogenase iron-sulfur subunit: sdhB (AvCA_29780); succinate dehydrogenase cytochrome b subunit: sdhC (AvCA_29810); succinate dehydrogenase membrane anchor subunit: sdhD (AvCA_29800).
9. Fumarate <=> (S)-Malate. (S)-Malate <=> Fumarate + H2O (R01082, EC 4.2.1.2). Catalysed by fumarate hydratase, class I: fumB (AvCA_38440); fumarate hydratase, class II: fumC (AvCA_27180), fumC2 (AvCA_34880).
10. (S)-Malate <=> Oxaloacetate. (S)-Malate + Quinone <=> Oxaloacetate + Hydroquinone (R00361, EC 1.1.5.4). Catalysed by malate dehydrogenase (quinone): mqo (AvCA_04080), mqo2 (AvCA_41330).

[Tetrahydrofolate biosynthesis, GTP => THF (module M00126, complete in this genome)]
1. GTP <=> Formamidopyrimidine nucleoside triphosphate. GTP + H2O <=> Formamidopyrimidine nucleoside triphosphate (R00428, EC 3.5.4.16). Catalysed by GTP cyclohydrolase IA: folE (AvCA_23690); GTP cyclohydrolase IB: AvCA_29210.
2. Formamidopyrimidine nucleoside triphosphate <=> 2,5-Diaminopyrimidine nucleoside triphosphate. Formamidopyrimidine nucleoside triphosphate + H2O <=> 2,5-Diaminopyrimidine nucleoside triphosphate + Formate (R05046, EC 3.5.4.16). Catalysed by GTP cyclohydrolase IA: folE; GTP cyclohydrolase IB: AvCA_29210.
3. 2,5-Diaminopyrimidine nucleoside triphosphate <=> 2,5-Diamino-6-(5'-triphosphoryl-3',4'-trihydroxy-2'-oxopentyl)-amino-4-oxopyrimidine (R05048, EC 3.5.4.16). Catalysed by GTP cyclohydrolase IA: folE; GTP cyclohydrolase IB: AvCA_29210.
4. 2,5-Diamino-6-(5'-triphosphoryl-3',4'-trihydroxy-2'-oxopentyl)-amino-4-oxopyrimidine <=> 7,8-Dihydroneopterin 3'-triphosphate. 7,8-Dihydroneopterin 3'-triphosphate + H2O <=> 2,5-Diamino-6-(5'-triphosphoryl-3',4'-trihydroxy-2'-oxopentyl)-amino-4-oxopyrimidine (R04639, EC 3.5.4.16). Catalysed by GTP cyclohydrolase IA: folE; GTP cyclohydrolase IB: AvCA_29210.
5. 7,8-Dihydroneopterin 3'-triphosphate <=> Dihydroneopterin phosphate. Reaction R04638. No gene is listed for this step.
6. Dihydroneopterin phosphate <=> 7,8-Dihydroneopterin. Reaction R04621. No gene is listed for this step.
* Alternative to steps 5-6: 7,8-Dihydroneopterin 3'-triphosphate <=> 7,8-Dihydroneopterin. 7,8-Dihydroneopterin 3'-triphosphate + 3 H2O <=> 7,8-Dihydroneopterin + 3 Orthophosphate (R04620, EC 3.1.3.1). Catalysed by alkaline phosphatase: AvCA_33820; alkaline phosphatase D: AvCA_12170.
7. 7,8-Dihydroneopterin <=> 6-(Hydroxymethyl)-7,8-dihydropterin. 7,8-Dihydroneopterin <=> Glycolaldehyde + 6-(Hydroxymethyl)-7,8-dihydropterin (R03504, EC 4.1.2.25). Catalysed by 7,8-dihydroneopterin aldolase/epimerase/oxygenase: folB (AvCA_46950).
8. 6-(Hydroxymethyl)-7,8-dihydropterin <=> 6-Hydroxymethyl-7,8-dihydropterin diphosphate. ATP + 6-(Hydroxymethyl)-7,8-dihydropterin <=> AMP + 6-Hydroxymethyl-7,8-dihydropterin diphosphate (R03503, EC 2.7.6.3). Catalysed by 2-amino-4-hydroxy-6-hydroxymethyldihydropteridine diphosphokinase: folK (AvCA_42700), folK1 (AvCA_46940).
9. From the product of step 7: 6-(Hydroxymethyl)-7,8-dihydropterin <=> Dihydropteroate. 6-(Hydroxymethyl)-7,8-dihydropterin + 4-Aminobenzoate <=> Dihydropteroate + H2O (R03066, EC 2.5.1.15). Catalysed by dihydropteroate synthase: folP (AvCA_42870).
10. From the product of step 8: 6-Hydroxymethyl-7,8-dihydropterin diphosphate <=> Dihydropteroate. 6-Hydroxymethyl-7,8-dihydropterin diphosphate + 4-Aminobenzoate <=> Diphosphate + Dihydropteroate (R03067, EC 2.5.1.15). Catalysed by dihydropteroate synthase: folP.
11. Dihydropteroate <=> Dihydrofolate. ATP + Dihydropteroate + L-Glutamate <=> ADP + Orthophosphate + Dihydrofolate (R02237, EC 6.3.2.12, 6.3.2.17). Catalysed by dihydrofolate synthase / folylpolyglutamate synthase: folC (AvCA_34180).
12. Dihydrofolate <=> Tetrahydrofolate. Tetrahydrofolate + NAD+ <=> Dihydrofolate + NADH + H+ (R00936, EC 1.5.1.3). Catalysed by dihydrofolate reductase: AvCA_48110; dihydromonapterin reductase / dihydrofolate reductase: AvCA_10270. Alternatively: Tetrahydrofolate + NADP+ <=> Dihydrofolate + NADPH + H+ (R00939, EC 1.5.1.3). Catalysed by dihydrofolate reductase: AvCA_48110; dihydromonapterin reductase / dihydrofolate reductase: AvCA_10270.

[De novo purine biosynthesis, PRPP + glutamine => IMP (module M00048, complete in this genome)]
1. 5-Phospho-alpha-D-ribose 1-diphosphate + L-Glutamine <=> 5-Phosphoribosylamine. 5-Phosphoribosylamine + Diphosphate + L-Glutamate <=> L-Glutamine + 5-Phospho-alpha-D-ribose 1-diphosphate + H2O (R01072, EC 2.4.2.14). Catalysed by amidophosphoribosyltransferase: purF (AvCA_34150).
2. 5-Phosphoribosylamine <=> 5'-Phosphoribosylglycinamide. ATP + 5-Phosphoribosylamine + Glycine <=> ADP + Orthophosphate + 5'-Phosphoribosylglycinamide (R04144, EC 6.3.4.13). Catalysed by phosphoribosylamine---glycine ligase: purD (AvCA_06880).
3. 5'-Phosphoribosylglycinamide <=> 5'-Phosphoribosyl-N-formylglycinamide. 10-Formyltetrahydrofolate + 5'-Phosphoribosylglycinamide <=> Tetrahydrofolate + 5'-Phosphoribosyl-N-formylglycinamide (R04325, EC 2.1.2.2). Catalysed by phosphoribosylglycinamide formyltransferase 1: purN (AvCA_36900). Alternatively: Formate + ATP + 5'-Phosphoribosylglycinamide <=> ADP + Orthophosphate + 5'-Phosphoribosyl-N-formylglycinamide (R06974, EC 6.3.1.21). Catalysed by phosphoribosylglycinamide formyltransferase 2: purT (AvCA_39610).
4. 5'-Phosphoribosyl-N-formylglycinamide <=> 2-(Formamido)-N1-(5'-phosphoribosyl)acetamidine. ATP + 5'-Phosphoribosyl-N-formylglycinamide + L-Glutamine + H2O <=> ADP + Orthophosphate + 2-(Formamido)-N1-(5'-phosphoribosyl)acetamidine + L-Glutamate (R04463, EC 6.3.5.3). Catalysed by phosphoribosylformylglycinamidine synthase: purL (AvCA_39660).
5. 2-(Formamido)-N1-(5'-phosphoribosyl)acetamidine <=> Aminoimidazole ribotide. ATP + 2-(Formamido)-N1-(5'-phosphoribosyl)acetamidine <=> ADP + Orthophosphate + Aminoimidazole ribotide (R04208, EC 6.3.3.1). Catalysed by phosphoribosylformylglycinamidine cyclo-ligase: purM (AvCA_36890).
6. Aminoimidazole ribotide <=> 5-Carboxyamino-1-(5-phospho-D-ribosyl)imidazole. ATP + Aminoimidazole ribotide + HCO3- <=> ADP + Orthophosphate + 5-Carboxyamino-1-(5-phospho-D-ribosyl)imidazole (R07404, EC 6.3.4.18). Catalysed by 5-(carboxyamino)imidazole ribonucleotide synthase: purK (AvCA_01200).
